Glutathione metabolism in Homo sapiens
Subsystem of Model Exported from COBRA Toolbox (Bhagyasri20/Bhagya-sri_projects), a genome-scale metabolic model of Homo sapiens. It holds 15 reactions and 25 genes.

- 2 Reduced Glutathione + Hydrogen Peroxide -> 2 H2O + Glutathione Disulfide (Oxidized Glutathione) in the extracellular. Glutathione Peroxidase, Extracellular (EC 1.11.1.9), encoded by GPX3 or GPX6 or GPX7 or GPX2 or GPX1. PMID 3619451.
- Hydrogen Peroxide + 2 Reduced Glutathione -> 2 H2O + Glutathione Disulfide (Oxidized Glutathione) in the mitochondrion. Glutathione Peroxidase, Mitochondria (EC 1.11.1.9), encoded by PRDX3 or PRDX3 or GPX4 or GPX1. PMID 12427732. TV (8-15-2003)
- NAD+ + 2 Reduced Glutathione <-> H+ + NADH + Glutathione Disulfide (Oxidized Glutathione) in the mitochondrion. Glutathione:NAD+ Oxidoreductase (EC 1.8.1.7), encoded by GSR. PMID 10781871, 12821209, 237878, 31912, 4380255, 8981046, 9621574.
- H2O + Reduced Glutathione <-> L-Cysteinylglycine + L-Glutamate in the extracellular. Gamma-Glutamyltranspeptidase (EC 3.4.11.4), encoded by GGT5 or GGT1 or GGTLC1 or GGT2P or LOC102724197 or GGT7 or GGT6 or ((GGT5 or GGT1 or GGTLC1 or GGT2P or LOC102724197 or GGT7 or GGT6) and GGTLC2). PMID 1968061, 3511062.
- H2O + L-Cysteinylglycine -> L-Cysteine + Glycine in the extracellular. Alanyl Aminopeptidase (Cys-Gly) (E) (EC 3.4.11.2), encoded by ANPEP. PMID 6126478. SAB. rat lumen renal proximal tubule preparation cysteinylglycine metabolism measured due to aminopeptidase M (=N); the annotation in BiGG of strong biochemical evidence in a textbook could not be found in the Google Books version search of this book; intensively sought for human metabolism; human metabolism is likely though not proven directly
- 5-L-Glutamyl-L-Alanine [extracellular] -> L-Alanine [cytoplasm] + 5-Oxoprolinate [cytoplasm]. Gamma-Glutamylcyclotransferase (EC 2.3.2.4), encoded by GGCT. PMID 2570694.
- 2 H2O + ATP + 5-Oxoprolinate -> H+ + ADP + Orthophosphate + L-Glutamate in the cytoplasm. 5-Oxoproline Amidohydrolase (ATP-Hydrolysing) (Ir) (EC 3.5.2.9), encoded by OPLAH. PMID 9751079. AF Added from KEGG
- ATP + L-Glutamate + L-Cysteine -> H+ + ADP + Orthophosphate + Gamma-L-Glutamyl-L-Cysteine in the cytoplasm. Gamma-Glutamylcysteine Synthetase (EC 6.3.2.2), encoded by GCLC and GCLM.
- ATP + Glycine + Gamma-L-Glutamyl-L-Cysteine -> H+ + ADP + Orthophosphate + Reduced Glutathione in the cytoplasm. Glutathione Synthetase (EC 6.3.2.3), encoded by GSS.
- Hydrogen Peroxide + 2 Reduced Glutathione -> 2 H2O + Glutathione Disulfide (Oxidized Glutathione) in the cytoplasm. Glutathione Peroxidase (EC 1.11.1.9), encoded by PRDX2 or PRDX1 or GPX2 or GPX1 or PRDX1 or GPX1 or PRDX1 or PRDX2 or GPX4 or PRDX2. PMID 15802613, 17015272, 17015273.
- NAD+ + 2 Reduced Glutathione <-> H+ + NADH + Glutathione Disulfide (Oxidized Glutathione) in the cytoplasm. Glutathione:NAD+ Oxidoreductase (EC 1.8.1.7), encoded by GSR. PMID 10781871, 12821209, 237878, 31912, 4380255, 8981046, 9621574. IT - fixed proton
- L-Alanine [cytoplasm] + Reduced Glutathione [cytoplasm] -> L-Cysteinylglycine [extracellular] + 5-L-Glutamyl-L-Alanine [extracellular]. G-Glutamyltransferase, Extracellular (EC 2.3.2.2), encoded by GGT3P or GGT1 or GGT1 or GGT1. PMID 15469854. NCD SAB e see Disussion section of PMID 15469854
- H2O + Reduced Glutathione <-> L-Glutamate + L-Cysteinylglycine in the cytoplasm. Gamma-Glutamyltranspeptidase (EC 3.4.11.4), encoded by GGT5 or GGT1 or GGTLC1 or GGT2P or LOC102724197 or GGT7 or GGT6 or ((GGT5 or GGT1 or GGTLC1 or GGT2P or LOC102724197 or GGT7 or GGT6) and GGTLC2). PMID 1968061, 3511062.
- H2O + L-Cysteinylglycine -> L-Cysteine + Glycine in the cytoplasm. Alanyl Aminopeptidase (Cys-Gly) (EC 3.4.11.1), encoded by ANPEP. PMID 12675513. SAB. activity measured in cytosol rat liver; IT IS leucine aminopeptidase (EC3.4.11.1) NOT alanyl aminopeptidase EC3.4.11.2 which shows > 80% of the activity; sequence homology rat-human not yet verified; annotation 'extracellular' under B column ERROR
- Gamma-L-Glutamyl-L-Cysteine -> L-Cysteine + 5-Oxoprolinate in the cytoplasm. (5-L-Glutamyl)-L-Amino-Acid 5-Glutamyltransferase (Cyclizing) (EC 2.3.2.4), encoded by GGCT. PMID 6137189.